A KEGG organism pathway
Organism: Granulibacter bethesdensis CGDNIH2 (Prokaryotes > Bacteria > Alphaproteobacteria > Granulibacter)
Projected from a reference pathway through KEGG orthologs, so not all of it need apply to this organism.
Only part of this genome's gene assignments is listed here.

Reaction sequence 1:
1. Pyruvate => (S)-2-Acetolactate. (S)-2-Acetolactate + CO2 <=> 2 Pyruvate (R00226, EC 2.2.1.6). Catalysed by acetolactate synthase I/II/III large subunit: GbCGDNIH2_1481; acetolactate synthase I/III small subunit: GbCGDNIH2_1480.
2. (S)-2-Acetolactate <=> 3-Hydroxy-3-methyl-2-oxobutanoic acid (R05071, EC 1.1.1.86). Catalysed by ketol-acid reductoisomerase: GbCGDNIH2_1478.
3. 3-Hydroxy-3-methyl-2-oxobutanoic acid <=> (R)-2,3-Dihydroxy-3-methylbutanoate. (R)-2,3-Dihydroxy-3-methylbutanoate + NADP+ <=> 3-Hydroxy-3-methyl-2-oxobutanoic acid + NADPH + H+ (R04440, EC 1.1.1.86). Catalysed by ketol-acid reductoisomerase: GbCGDNIH2_1478.
Alternative to steps 2-3: (S)-2-Acetolactate => (R)-2,3-Dihydroxy-3-methylbutanoate. (R)-2,3-Dihydroxy-3-methylbutanoate + NADP+ <=> (S)-2-Acetolactate + NADPH + H+ (R04439, EC 1.1.1.86). Catalysed by ketol-acid reductoisomerase: GbCGDNIH2_1478.
4. (R)-2,3-Dihydroxy-3-methylbutanoate => 3-Methyl-2-oxobutanoic acid. (R)-2,3-Dihydroxy-3-methylbutanoate <=> 3-Methyl-2-oxobutanoic acid + H2O (R04441, EC 4.2.1.9). Catalysed by dihydroxy-acid dehydratase: GbCGDNIH2_1938.
5. 3-Methyl-2-oxobutanoic acid => L-Valine. L-Valine + 2-Oxoglutarate <=> 3-Methyl-2-oxobutanoic acid + L-Glutamate (R01214, EC 2.6.1.42). Catalysed by branched-chain amino acid aminotransferase: GbCGDNIH2_0739, GbCGDNIH2_0761.
6. New starting compound: 2-Oxobutanoate => (S)-2-Aceto-2-hydroxybutanoate. Pyruvate + 2-Oxobutanoate <=> (S)-2-Aceto-2-hydroxybutanoate + CO2 (R08648, EC 2.2.1.6). Catalysed by acetolactate synthase I/II/III large subunit: GbCGDNIH2_1481; acetolactate synthase I/III small subunit: GbCGDNIH2_1480.
7. (S)-2-Aceto-2-hydroxybutanoate <=> (R)-3-Hydroxy-3-methyl-2-oxopentanoate (R05069, EC 1.1.1.86). Catalysed by ketol-acid reductoisomerase: GbCGDNIH2_1478.
8. (R)-3-Hydroxy-3-methyl-2-oxopentanoate <=> (R)-2,3-Dihydroxy-3-methylpentanoate. (R)-2,3-Dihydroxy-3-methylpentanoate + NADP+ <=> (R)-3-Hydroxy-3-methyl-2-oxopentanoate + NADPH + H+ (R05068, EC 1.1.1.86). Catalysed by ketol-acid reductoisomerase: GbCGDNIH2_1478.
9. (R)-2,3-Dihydroxy-3-methylpentanoate => (S)-3-Methyl-2-oxopentanoic acid. (R)-2,3-Dihydroxy-3-methylpentanoate <=> (S)-3-Methyl-2-oxopentanoic acid + H2O (R05070, EC 4.2.1.9). Catalysed by dihydroxy-acid dehydratase: GbCGDNIH2_1938.
10. (S)-3-Methyl-2-oxopentanoic acid => L-Isoleucine. L-Isoleucine + 2-Oxoglutarate <=> (S)-3-Methyl-2-oxopentanoic acid + L-Glutamate (R02199, EC 2.6.1.42). Catalysed by branched-chain amino acid aminotransferase: GbCGDNIH2_0739, GbCGDNIH2_0761.

Reaction sequence 2:
1. 3-Methyl-2-oxobutanoic acid + Acetyl-CoA => alpha-Isopropylmalate. alpha-Isopropylmalate + CoA <=> Acetyl-CoA + 3-Methyl-2-oxobutanoic acid + H2O (R01213, EC 2.3.3.13). Catalysed by 2-isopropylmalate synthase: GbCGDNIH2_1472.
2. alpha-Isopropylmalate <=> (2R,3S)-3-Isopropylmalate. alpha-Isopropylmalate <=> 2-Isopropylmaleate + H2O (R03968, EC 4.2.1.33). Catalysed by 3-isopropylmalate/(R)-2-methylmalate dehydratase large subunit: GbCGDNIH2_1680; 3-isopropylmalate/(R)-2-methylmalate dehydratase small subunit: GbCGDNIH2_1679. Then: (2R,3S)-3-Isopropylmalate <=> 2-Isopropylmaleate + H2O (R04001, EC 4.2.1.33). Catalysed by 3-isopropylmalate/(R)-2-methylmalate dehydratase large subunit: GbCGDNIH2_1680; 3-isopropylmalate/(R)-2-methylmalate dehydratase small subunit: GbCGDNIH2_1679.
3. (2R,3S)-3-Isopropylmalate => 4-Methyl-2-oxopentanoate. (2R,3S)-3-Isopropylmalate + NAD+ <=> (2S)-2-Isopropyl-3-oxosuccinate + NADH + H+ (R04426, EC 1.1.1.85). Catalysed by 3-isopropylmalate dehydrogenase: GbCGDNIH2_1678. Then: 4-Methyl-2-oxopentanoate + CO2 <=> (2S)-2-Isopropyl-3-oxosuccinate (R01652). Non-enzymatic.

Reaction sequence 3 (genes listed for only part of it):
1. Pyruvate => (R)-2-Methylmalate. Reaction R07399.
2. (R)-2-Methylmalate => 2-Methylmaleate. (R)-2-Methylmalate <=> 2-Methylmaleate + H2O (R03896, EC 4.2.1.35). Catalysed by 3-isopropylmalate/(R)-2-methylmalate dehydratase large subunit: GbCGDNIH2_1680; 3-isopropylmalate/(R)-2-methylmalate dehydratase small subunit: GbCGDNIH2_1679.
3. 2-Methylmaleate => D-erythro-3-Methylmalate. 2-Methylmaleate + H2O <=> D-erythro-3-Methylmalate (R03898, EC 4.2.1.35). Catalysed by 3-isopropylmalate/(R)-2-methylmalate dehydratase large subunit: GbCGDNIH2_1680; 3-isopropylmalate/(R)-2-methylmalate dehydratase small subunit: GbCGDNIH2_1679.
4. D-erythro-3-Methylmalate => 2-Oxobutanoate. 2-Oxobutanoate + CO2 + NADH + H+ <=> D-erythro-3-Methylmalate + NAD+ (R00994, EC 1.1.1.85). Catalysed by 3-isopropylmalate dehydrogenase: GbCGDNIH2_1678.

Further reactions:
L-Threonine => 2-Oxobutanoate. L-Threonine <=> 2-Oxobutanoate + Ammonia (R00996, EC 4.3.1.19). Catalysed by threonine dehydratase: GbCGDNIH2_2290.
L-Leucine <=> 4-Methyl-2-oxopentanoate. L-Leucine + 2-Oxoglutarate <=> 4-Methyl-2-oxopentanoate + L-Glutamate (R01090, EC 2.6.1.42). Catalysed by branched-chain amino acid aminotransferase: GbCGDNIH2_0739, GbCGDNIH2_0761.

This pathway is Valine, leucine and isoleucine biosynthesis - Granulibacter bethesdensis CGDNIH2.
KEGG pathway gbh00290
Class: Metabolism > Amino acid metabolism

Modules complete in this genome:
Valine/isoleucine biosynthesis, pyruvate => valine / 2-oxobutanoate => isoleucine (M00019)
Isoleucine biosynthesis, threonine => 2-oxobutanoate => isoleucine (M00570)
Leucine biosynthesis, 2-oxoisovalerate => 2-oxoisocaproate (M00432)
